One subsystem of EMBL GEMs Bacillus sinesaloumensis Marseille P3516, a genome-scale metabolic model of Bacillus sinesaloumensis Marseille P3516: 3 reactions and 8 genes.
The model file names no subsystems; reactions are grouped by the subsystem or pathway that their identifiers have in BiGG, VMH, KEGG or MetaCyc, so a group may be only a fragment of its pathway.

reaction | equation | compartment | EC | gene rule | PMID
Acyl-CoA dehydrogenase (butanoyl-CoA) | Crotonoyl-CoA + H+ + Nicotinamide adenine dinucleotide - reduced → Butanoyl-CoA + Nicotinamide adenine dinucleotide | cytosol | 1.3.99.2 | WP_077618374.1 or WP_077618834.1 or WP_077619186.1 or WP_077619269.1 or WP_077619941.1 or WP_077619942.1 | -
Acyl-CoA dehydrogenase (hexanoyl-CoA) | H+ + Trans-Hex-2-enoyl-CoA + Nicotinamide adenine dinucleotide - reduced → Hexanoyl-CoA (n-C6:0CoA) + Nicotinamide adenine dinucleotide | cytosol | 1.3.1.44 | WP_077618374.1 or WP_077619941.1 or WP_077619942.1 | -
Fatty acid  CoA ligase  tetradecanoate | ATP + Coenzyme A + Tetradecanoate (n-C14:0) → AMP + Diphosphate + Tetradecanoyl-CoA (n-C14:0CoA) | cytosol | - | WP_077617185.1 or WP_077619014.1 | -

Genes: WP_077618374.1, WP_077618834.1, WP_077619186.1, WP_077619269.1, WP_077619941.1, WP_077619942.1, WP_077617185.1, WP_077619014.1

Subsystem: Fatty Acid Degradation